One subsystem of Peptostreptococcaceae_MAG_01_testmultiplegenomes (TheMEMOLab/SalmonMicrobialGenomeAtlas_SMGA), a genome-scale metabolic model of an organism or community that the file does not name: 6 reactions and 5 genes.
The model file names no subsystems; reactions are grouped by the subsystem or pathway that their identifiers have in BiGG, VMH, KEGG or MetaCyc, so a group may be only a fragment of its pathway.

1. CTP N acetylneuraminate cytidylyltransferase, EC 2.7.7.43
   CTP + N-Acetylneuraminate -> H+ + Diphosphate + CMP-N-acetylneuraminate  (cytosol)
   Genes: Peptostreptococcaceae_MAG_01__testmultiplegenomes.RAST.CDS.2099

2. D Glucosamine 1 phosphate 1 6 phosphomutase, EC 5.4.2.10
   D-Glucosamine 1-phosphate <-> D-Glucosamine 6-phosphate  (cytosol)
   Genes: Peptostreptococcaceae_MAG_01__testmultiplegenomes.RAST.CDS.1664

3. UDP N acetylmuramate NADP plus oxidoreductase, EC 1.1.1.158, 1.3.1.98
   NADP+ + UDP-N-acetylmuramate <-> H+ + NADPH + UDP-N-acetyl-3-O-(1-carboxyvinyl)-D-glucosamine  (cytosol)
   Genes: Peptostreptococcaceae_MAG_01__testmultiplegenomes.RAST.CDS.951

4. Acetyl CoA D glucosamine 1 phosphate N acetyltransferase, EC 2.3.1.157
   Acetyl-CoA + D-Glucosamine 1-phosphate -> H+ + CoA + N-Acetyl-D-glucosamine 1-phosphate  (cytosol)
   Genes: Peptostreptococcaceae_MAG_01__testmultiplegenomes.RAST.CDS.1160 and Peptostreptococcaceae_MAG_01__testmultiplegenomes.RAST.CDS.1160

5. UTP N acetyl alpha D glucosamine 1 phosphate uridylyltransferase, EC 2.7.7.23
   UTP + N-Acetyl-D-glucosamine 1-phosphate -> Diphosphate + UDP-N-acetyl-D-glucosamine  (cytosol)
   Genes: Peptostreptococcaceae_MAG_01__testmultiplegenomes.RAST.CDS.1160 and Peptostreptococcaceae_MAG_01__testmultiplegenomes.RAST.CDS.1160

6. Phosphoenolpyruvate UDP N acetyl D glucosamine 1 carboxyvinyl transferase, EC 2.5.1.7
   Phosphoenolpyruvate + UDP-N-acetyl-D-glucosamine -> Phosphate + UDP-N-acetyl-3-O-(1-carboxyvinyl)-D-glucosamine  (cytosol)
   Genes: Peptostreptococcaceae_MAG_01__testmultiplegenomes.RAST.CDS.2084

Genes: Peptostreptococcaceae_MAG_01__testmultiplegenomes.RAST.CDS.1160, Peptostreptococcaceae_MAG_01__testmultiplegenomes.RAST.CDS.2084, Peptostreptococcaceae_MAG_01__testmultiplegenomes.RAST.CDS.2099, Peptostreptococcaceae_MAG_01__testmultiplegenomes.RAST.CDS.1664, Peptostreptococcaceae_MAG_01__testmultiplegenomes.RAST.CDS.951

Subsystem: Amino sugar and nucleotide sugar metabolism